One carbon pool by folate in an organism or community that the file does not name
Subsystem of 1496.3079.PATRIC.KEGGprot.bhi (csbl/cdifficile_diet_interactions), a genome-scale metabolic model of an organism or community that the file does not name. It holds 14 reactions and 7 genes.
The model file names no subsystems; reactions are grouped by the subsystem or pathway that their identifiers have in BiGG, VMH, KEGG or MetaCyc, so a group may be only a fragment of its pathway.
Identifiers like cdc:CD196_3246 are KEGG genes, often of other species, which seem to stand in for this genome's matching genes.

reaction | equation | compartment | EC | gene rule | PMID
rxn32228_c: 5-Formyltetrahydrofolate Cyclo-Ligase | 5-Formyltetrahydrofolate + ATP → 5-10-Methenyltetrahydrofolate + ADP + Phosphate | cytosol | 6.3.3.2 | cdc:CD196_3246 | -
rxn01654_c: 5-Formiminotetrahydrofolate ammonia-lyase (cyclizing) | 5-Formiminotetrahydrofolate + 2 H+ ⇌ NH3 + 5-10-Methenyltetrahydrofolate | cytosol | 4.3.1.4 | bbau:AEM51_01765 | -
rxn35246_c: Methenyltetrahydrofolate Cyclohydrolase | H+ + 10-Formyltetrahydrofolate ⇌ H2O + 5-10-Methenyltetrahydrofolate | cytosol | 3.5.4.9 | pdc:CDIF630_00836 | -
rxn32777_c: Methylenetetrahydrofolate Dehydrogenase (Nadp+) | NADPH + 5-10-Methenyltetrahydrofolate ⇌ NADP + 5-10-Methylenetetrahydrofolate | cytosol | 1.5.1.5 | pdc:CDIF630_00836 | -
rxn35346_c: 5-Methyltetrahydrofolate:Nad+ Oxidoreductase | NADH + H+ + 5-10-Methylenetetrahydrofolate ⇌ NAD + 5-Methyltetrahydrofolate | cytosol | 1.5.1.20 | pdc:CDIF630_00838 or tid:Thein_1161 | -
rxn31870_c: 5,10-methylenetetrahydrofolate reductase (FADH)-(NADP) | NADPH + H+ + 5-10-Methylenetetrahydrofolate ⇌ NADP + 5-Methyltetrahydrofolate | cytosol | 1.5.1.20 | pdc:CDIF630_00838 or tid:Thein_1161 | -
rxn02283_c: 5-Formyltetrahydrofolate:L-glutamate N-formiminotransferase | L-Glutamate + 5-Formyltetrahydrofolate → Tetrahydrofolate + N-Formyl-L-glutamate + H+ | cytosol | 2.1.2.5 | bbau:AEM51_01765 | -
rxn12649_c: 5,6,7,8-Tetrahydrofolate:Nadp+ Oxidoreductase | Folate + 2 NADPH + 2 H+ ⇌ 2 NADP + Tetrahydrofolate | cytosol | 1.5.1.3 | magq:MGMAQ_1565 | -
rxn30104_c: 5,6,7,8-tetrahydrofolate:NADP+ oxidoreductase | NADP + Tetrahydrofolate ⇌ NADPH + H+ + Dihydrofolate | cytosol | 1.5.1.3 | magq:MGMAQ_1565 | -
rxn01601_c: Dihydrofolate:NAD+ oxidoreductase | Dihydrofolate + NAD ⇌ NADH + H+ + Folate | cytosol | 1.5.1.3 | magq:MGMAQ_1565 | -
rxn14120_c: 5,6,7,8-Tetrahydrofolate:NAD+ oxidoreductase | 2 NAD + Tetrahydrofolate ⇌ 2 NADH + 2 H+ + Folate | cytosol | 1.5.1.3 | magq:MGMAQ_1565 | -
rxn01602_c: Dihydrofolate:NADP+ oxidoreductase | NADP + Dihydrofolate ⇌ NADPH + H+ + Folate | cytosol | 1.5.1.3 | magq:MGMAQ_1565 | -
rxn32434_c: 5,6,7,8-Tetrahydrofolate:NAD+ oxidoreductase | NADH + H+ + Dihydrofolate ⇌ NAD + Tetrahydrofolate | cytosol | 1.5.1.3 | magq:MGMAQ_1565 | -
rxn31923_c: Formate--Tetrahydrofolate Ligase | ATP + Formate + Tetrahydrofolate ⇌ ADP + Phosphate + 10-Formyltetrahydrofolate | cytosol | 6.3.4.3 | cdf:CD630_07180 | -

Genes: cdc:CD196_3246, bbau:AEM51_01765, magq:MGMAQ_1565, pdc:CDIF630_00838, tid:Thein_1161, pdc:CDIF630_00836, cdf:CD630_07180